KBase model GCF_000175575.2: Glutathione metabolism
Organism: Acidithiobacillus caldus ATCC 51756
5 reactions and 6 genes.
The model file names no subsystems; reactions are grouped by the subsystem or pathway that their identifiers have in BiGG, VMH, KEGG or MetaCyc, so a group may be only a fragment of its pathway.

1. L-cysteinylglycine dipeptidase (rxn00650_c0), EC 3.4.11.1, 3.4.11.2, 3.4.11.23
   H2O + Cys-Gly <=> Glycine + L-Cysteine  (cytosol)
   Genes: ACAty_RS07125 or ACAty_RS03755 or ACAty_RS09900
   KEGG R00899

2. gamma-L-Glutamyl-L-cysteine:glycine ligase (ADP-forming) (rxn00351_c0), EC 6.3.2.3
   ATP + Glycine + gamma-Glutamylcysteine => ADP + Phosphate + GSH + H+  (cytosol)
   Genes: ACAty_RS01525
   KEGG R00497

3. Glutathione:hydrogen-peroxide oxidoreductase (rxn00205_c0), EC 1.11.1.9
   H2O2 + 2 GSH => 2 H2O + Oxidized glutathione  (cytosol)
   Genes: ACAty_RS13135
   KEGG R00274

4. glutathione:NADP+ oxidoreductase (rxn00086_c0), EC 1.6.4.2, 1.8.1.7
   NADP + 2 GSH <=> NADPH + H+ + Oxidized glutathione  (cytosol)
   Genes: ACAty_RS11655
   KEGG R00115

5. glutathione gamma-glutamylaminopeptidase (rxn00350_c0), EC 2.3.2.2, 3.4.19.13
   L-Glutamate + Cys-Gly => H2O + GSH  (cytosol)
   KEGG R00494